AGORA2 Yersinia enterocolitica IP2222: Primary amine metabolism
Organism: Yersinia enterocolitica IP2222
3 reactions and 2 genes.

- Water + N-Methyl-2-oxoglutaramate ⇌ 2-Oxoglutarate + methylammonium in the cytosol. N-Methyl-2-oxoglutaramate methylamidohydrolase, encoded by WP_019082488.1.
- Flavin adenine dinucleotide oxidized + Water + trimethylamine → Flavin adenine dinucleotide reduced + proton + Trimethylamine N-oxide in the cytosol. NADH:trimethylamine-N-oxide oxidoreductase, irreversible, encoded by YEPO36_RS12505.
- 2 proton + Nicotinamide adenine dinucleotide - reduced + Trimethylamine N-oxide → Water + Nicotinamide adenine dinucleotide + trimethylamine in the cytosol. NADH:trimethylamine-N-oxide oxidorductase, irreversible, encoded by YEPO36_RS12505.

Genes: YEPO36_RS12505, WP_019082488.1